Transport, extracellular in Bacillus thuringiensis serovar thuringiensis str. T01001 (part 1 of 2)
Subsystem of AGORA 1.03 Bacillus thuringiensis serovar thuringiensis str. T01001, a genome-scale metabolic model of Bacillus thuringiensis serovar thuringiensis str. T01001. It holds 186 reactions and 198 genes.

- meso-2,6-Diaminoheptanedioate [extracellular space] + H+ [extracellular space] <-> meso-2,6-Diaminoheptanedioate [cytosol] + H+ [cytosol]. meso-2,6-Diaminoheptanedioate transport via proton symport, reversible, no gene assigned.
- 2-Hydroxyphenylacetate [extracellular space] + H+ [extracellular space] <-> 2-Hydroxyphenylacetate [cytosol] + H+ [cytosol]. 2-Hydroxyphenylacetate transport in via proton symport reversible, no gene assigned.
- 3-methyl-2-oxopentanoate [extracellular space] + H+ [extracellular space] <-> 3-methyl-2-oxopentanoate [cytosol] + H+ [cytosol]. 3-Methyl-2-oxopentanoate transport via proton symport reversible, no gene assigned.
- 4-Aminobenzoate [extracellular space] + H+ [extracellular space] -> 4-Aminobenzoate [cytosol] + H+ [cytosol]. 4-aminobenzoic acid transport via proton symport, no gene assigned.
- 4-hydroxybenzoate [extracellular space] + H+ [extracellular space] <-> 4-hydroxybenzoate [cytosol] + H+ [cytosol]. 4-Hydroxybenzoate transport via proton symport, no gene assigned.
- 4-Aminobutanoate [extracellular space] + H+ [extracellular space] <-> 4-Aminobutanoate [cytosol] + H+ [cytosol]. Transport of 4-Aminobutyrate  via Proton Symport, Reversible, encoded by g.2101.peg.4616.
- acetoacetate [extracellular space] + H+ [extracellular space] <-> acetoacetate [cytosol] + H+ [cytosol]. Acetoacetate Transport via Proton Symport, encoded by g.2101.peg.4709.
- acetaldehyde [extracellular space] <-> acetaldehyde [cytosol]. Acetaldehyde Reversible Transport, no gene assigned.
- N-acetyl-D-glucosamine [extracellular space] + H+ [extracellular space] <-> N-acetyl-D-glucosamine [cytosol] + H+ [cytosol]. acgam[c] transport via proton symport, no gene assigned.
- N-acetyl-D-glucosamine [extracellular space] + Phosphoenolpyruvate [cytosol] -> N-acetyl-D-glucosamine 6-phosphate(2-) [cytosol] + pyruvate [cytosol]. N-Acetyl-D-glucosamine transport via PEP:Pyr PTS, encoded by g.2101.peg.556 and g.2101.peg.556 and g.2101.peg.5634 and unknown gene.
- (R)-Acetoin [extracellular space] <-> (R)-Acetoin [cytosol]. R acetoin diffusion, no gene assigned.
- acetate [extracellular space] + H+ [extracellular space] <-> acetate [cytosol] + H+ [cytosol]. Acetate Reversible Transport via Proton Symport, no gene assigned.
- Adenosine [extracellular space] + H+ [extracellular space] <-> Adenosine [cytosol] + H+ [cytosol]. Adenosine Transport Cnt3, encoded by g.2101.peg.4144 or g.2101.peg.647 or g.2101.peg.4197 or g.2101.peg.3958 or g.2101.peg.2140.
- L-alanyl-L-aspartate [extracellular space] + ATP [cytosol] + H2O [cytosol] -> ADP [cytosol] + L-alanyl-L-aspartate [cytosol] + H+ [cytosol] + phosphate [cytosol]. L-alanyl-L-aspartate transport via ABC system, encoded by (g.2101.peg.2271 or g.2101.peg.1995 or g.2101.peg.3494 or g.2101.peg.1303) or (g.2101.peg.1776 or g.2101.peg.3835 or g.2101.peg.3200 or g.2101.peg.1124 or g.2101.peg.3151 or g.2101.peg.2424 or g.2101.peg.3516 or g.2101.peg.1248) or (g.2101.peg.1706 or g.2101.peg.3097 or g.2101.peg.1206 or g.2101.peg.3117 or g.2101.peg.2677) or (g.2101.peg.4924 or g.2101.peg.2273 or g.2101.peg.4260 or g.2101.peg.1785 or g.2101.peg.3108 or g.2101.peg.1276 or g.2101.peg.2120 or g.2101.peg.2674 or g.2101.peg.3334 or g.2101.peg.4012 or g.2101.peg.1551 or g.2101.peg.3252 or g.2101.peg.2129 or g.2101.peg.3653 or g.2101.peg.3403 or g.2101.peg.3991).
- L-alanyl-L-glutamine [extracellular space] + ATP [cytosol] + H2O [cytosol] -> ADP [cytosol] + L-alanyl-L-glutamine [cytosol] + H+ [cytosol] + phosphate [cytosol]. L-alanyl-L-glutamine transport via ABC system, encoded by (g.2101.peg.3494 or g.2101.peg.1303 or g.2101.peg.1995 or g.2101.peg.2271) or (g.2101.peg.1776 or g.2101.peg.3835 or g.2101.peg.3200 or g.2101.peg.3516 or g.2101.peg.1248 or g.2101.peg.1124 or g.2101.peg.3151 or g.2101.peg.2424) or (g.2101.peg.2677 or g.2101.peg.3117 or g.2101.peg.1206 or g.2101.peg.1706 or g.2101.peg.3097) or (g.2101.peg.3403 or g.2101.peg.3653 or g.2101.peg.2129 or g.2101.peg.3252 or g.2101.peg.1551 or g.2101.peg.3334 or g.2101.peg.4012 or g.2101.peg.3991 or g.2101.peg.2273 or g.2101.peg.4924 or g.2101.peg.2674 or g.2101.peg.1276 or g.2101.peg.2120 or g.2101.peg.3108 or g.2101.peg.1785 or g.2101.peg.4260).
- L-alanyl-L-glutamate [extracellular space] + ATP [cytosol] + H2O [cytosol] -> ADP [cytosol] + L-alanyl-L-glutamate [cytosol] + H+ [cytosol] + phosphate [cytosol]. L-alanyl-L-glutamate transport via ABC system, encoded by (g.2101.peg.2271 or g.2101.peg.1995 or g.2101.peg.1303 or g.2101.peg.3494) or (g.2101.peg.3835 or g.2101.peg.1776 or g.2101.peg.3200 or g.2101.peg.3516 or g.2101.peg.1248 or g.2101.peg.3151 or g.2101.peg.1124 or g.2101.peg.2424) or (g.2101.peg.1206 or g.2101.peg.3097 or g.2101.peg.1706 or g.2101.peg.2677 or g.2101.peg.3117) or (g.2101.peg.3991 or g.2101.peg.3252 or g.2101.peg.3403 or g.2101.peg.2129 or g.2101.peg.3653 or g.2101.peg.3334 or g.2101.peg.4012 or g.2101.peg.1551 or g.2101.peg.2120 or g.2101.peg.1276 or g.2101.peg.2674 or g.2101.peg.4260 or g.2101.peg.1785 or g.2101.peg.3108 or g.2101.peg.2273 or g.2101.peg.4924).
- L-alanylglycine [extracellular space] + ATP [cytosol] + H2O [cytosol] -> ADP [cytosol] + L-alanylglycine [cytosol] + H+ [cytosol] + phosphate [cytosol]. L-alanylglycine transport via ABC system, encoded by (g.2101.peg.1303 or g.2101.peg.3494 or g.2101.peg.2271 or g.2101.peg.1995) or (g.2101.peg.3200 or g.2101.peg.3835 or g.2101.peg.1776 or g.2101.peg.2424 or g.2101.peg.3151 or g.2101.peg.1124 or g.2101.peg.1248 or g.2101.peg.3516) or (g.2101.peg.1706 or g.2101.peg.3097 or g.2101.peg.1206 or g.2101.peg.3117 or g.2101.peg.2677) or (g.2101.peg.4924 or g.2101.peg.2273 or g.2101.peg.4260 or g.2101.peg.1785 or g.2101.peg.3108 or g.2101.peg.1276 or g.2101.peg.2120 or g.2101.peg.2674 or g.2101.peg.3334 or g.2101.peg.4012 or g.2101.peg.1551 or g.2101.peg.3252 or g.2101.peg.3653 or g.2101.peg.2129 or g.2101.peg.3403 or g.2101.peg.3991).
- L-alanyl-L-histidine [extracellular space] + ATP [cytosol] + H2O [cytosol] -> ADP [cytosol] + L-alanyl-L-histidine [cytosol] + H+ [cytosol] + phosphate [cytosol]. L-alanyl-L-histidine transport via ABC system, encoded by (g.2101.peg.3494 or g.2101.peg.1303 or g.2101.peg.2271 or g.2101.peg.1995) or (g.2101.peg.1248 or g.2101.peg.3516 or g.2101.peg.2424 or g.2101.peg.1124 or g.2101.peg.3151 or g.2101.peg.3200 or g.2101.peg.1776 or g.2101.peg.3835) or (g.2101.peg.3117 or g.2101.peg.2677 or g.2101.peg.3097 or g.2101.peg.1706 or g.2101.peg.1206) or (g.2101.peg.2273 or g.2101.peg.4924 or g.2101.peg.2120 or g.2101.peg.1276 or g.2101.peg.2674 or g.2101.peg.4260 or g.2101.peg.1785 or g.2101.peg.3108 or g.2101.peg.3252 or g.2101.peg.2129 or g.2101.peg.3653 or g.2101.peg.3403 or g.2101.peg.4012 or g.2101.peg.3334 or g.2101.peg.1551 or g.2101.peg.3991).
- L-alanyl-L-leucine [extracellular space] + ATP [cytosol] + H2O [cytosol] -> ADP [cytosol] + L-alanyl-L-leucine [cytosol] + H+ [cytosol] + phosphate [cytosol]. L-alanyl-L-leucine transport via ABC system, encoded by (g.2101.peg.1303 or g.2101.peg.3494 or g.2101.peg.2271 or g.2101.peg.1995) or (g.2101.peg.3516 or g.2101.peg.1248 or g.2101.peg.3151 or g.2101.peg.1124 or g.2101.peg.2424 or g.2101.peg.1776 or g.2101.peg.3835 or g.2101.peg.3200) or (g.2101.peg.3117 or g.2101.peg.2677 or g.2101.peg.1706 or g.2101.peg.3097 or g.2101.peg.1206) or (g.2101.peg.1551 or g.2101.peg.3334 or g.2101.peg.4012 or g.2101.peg.3653 or g.2101.peg.2129 or g.2101.peg.3403 or g.2101.peg.3252 or g.2101.peg.3991 or g.2101.peg.4924 or g.2101.peg.2273 or g.2101.peg.3108 or g.2101.peg.4260 or g.2101.peg.1785 or g.2101.peg.2674 or g.2101.peg.2120 or g.2101.peg.1276).
- L-alanyl-L-threonine [extracellular space] + ATP [cytosol] + H2O [cytosol] -> ADP [cytosol] + L-alanyl-L-threonine [cytosol] + H+ [cytosol] + phosphate [cytosol]. L-alanyl-L-threonine transport via ABC system, encoded by (g.2101.peg.1303 or g.2101.peg.3494 or g.2101.peg.2271 or g.2101.peg.1995) or (g.2101.peg.3151 or g.2101.peg.1124 or g.2101.peg.2424 or g.2101.peg.3516 or g.2101.peg.1248 or g.2101.peg.1776 or g.2101.peg.3835 or g.2101.peg.3200) or (g.2101.peg.1206 or g.2101.peg.1706 or g.2101.peg.3097 or g.2101.peg.2677 or g.2101.peg.3117) or (g.2101.peg.2674 or g.2101.peg.1276 or g.2101.peg.2120 or g.2101.peg.3108 or g.2101.peg.4260 or g.2101.peg.1785 or g.2101.peg.2273 or g.2101.peg.4924 or g.2101.peg.3991 or g.2101.peg.3403 or g.2101.peg.3653 or g.2101.peg.2129 or g.2101.peg.3252 or g.2101.peg.1551 or g.2101.peg.4012 or g.2101.peg.3334).
- L-alanine [extracellular space] + H+ [extracellular space] <-> L-alanine [cytosol] + H+ [cytosol]. L-Alanine Reversible Transport via Proton Symport, no gene assigned.
- L-alanine [extracellular space] + Sodium [extracellular space] <-> L-alanine [cytosol] + Sodium [cytosol]. Alanine-Sodium symporter, encoded by g.2101.peg.3083 or g.2101.peg.3084 or g.2101.peg.2987 or g.2101.peg.3741 or g.2101.peg.1520.
- Arbutin [extracellular space] + Phosphoenolpyruvate [cytosol] -> Arbutin 6-phosphate [cytosol] + pyruvate [cytosol]. arbutin transport via PEP:Pyr PTS, encoded by unknown genes and g.2101.peg.5634 and unknown genes.
- L-argininium(1+) [extracellular space] + H+ [extracellular space] -> L-argininium(1+) [cytosol] + H+ [cytosol]. L arginine transport in via proton symport, encoded by g.2101.peg.1990 or g.2101.peg.965 or g.2101.peg.113.
- L-argininium(1+) [extracellular space] + Ornithine [cytosol] <-> L-argininium(1+) [cytosol] + Ornithine [extracellular space]. Y+Lat2 Utilized Transport, encoded by g.2101.peg.6104.
- Arsenobetaine [extracellular space] + ATP [cytosol] + H2O [cytosol] -> ADP [cytosol] + Arsenobetaine [cytosol] + H+ [cytosol] + phosphate [cytosol]. arsenobetaine transport in via ABC system, encoded by (g.2101.peg.3374 or g.2101.peg.3172) and (g.2101.peg.3299 or g.2101.peg.3029) and (g.2101.peg.3119 or g.2101.peg.3172).
- Arsenobetaine [extracellular space] + H+ [extracellular space] <-> Arsenobetaine [cytosol] + H+ [cytosol]. arsenobetaine transport in via proton symport, encoded by g.2101.peg.4226 or g.2101.peg.747.
- L-asparagine [extracellular space] + H+ [extracellular space] <-> L-asparagine [cytosol] + H+ [cytosol]. L-asparagine reversible transport via proton symport, no gene assigned.
- arsenite [extracellular space] <-> arsenite [cytosol]. arsenite transport via diffusion, encoded by g.2101.peg.4033 or g.2101.peg.1144.
- arsenate [extracellular space] <-> arsenate [cytosol]. Arsenate transport via permease, encoded by g.2101.peg.4033 or g.2101.peg.1144.
- L-aspartate(1-) [extracellular space] + H+ [extracellular space] <-> L-aspartate(1-) [cytosol] + H+ [cytosol]. L-aspartate reversible transport via proton symport, no gene assigned.
- (R)-3-hydroxybutyrate [extracellular space] <-> (R)-3-hydroxybutyrate [cytosol]. Transport of (R)-3-hydroxybutanoate [extraorganism-cytosol](passive), encoded by g.2101.peg.3052.
- ATP [cytosol] + Biotin [extracellular space] + H2O [cytosol] -> ADP [cytosol] + Biotin [cytosol] + H+ [cytosol] + phosphate [cytosol]. Biotin transport via ABC system, encoded by g.2101.peg.4435 or g.2101.peg.1222.
- ATP [cytosol] + butanesulfonate [extracellular space] + H2O [cytosol] -> ADP [cytosol] + butanesulfonate [cytosol] + H+ [cytosol] + phosphate [cytosol]. butanesulfonate transport via ABC system, encoded by g.2101.peg.3930 and g.2101.peg.3966 and g.2101.peg.3075.
- butyrate [extracellular space] + H+ [extracellular space] -> butyrate [cytosol] + H+ [cytosol]. Butyrate transport via proton symport, encoded by g.2101.peg.4709.
- calcium(2+) [extracellular space] + H+ [cytosol] -> calcium(2+) [cytosol] + H+ [extracellular space]. Calcium transport via proton antiport, irreversible, encoded by g.2101.peg.6332.
- ATP [cytosol] + Cadmium [cytosol] + H2O [cytosol] -> ADP [cytosol] + Cadmium [extracellular space] + H+ [cytosol] + phosphate [cytosol]. cadmium transport out via ABC system (EC 3.6.3.3, 3.6.3.46), encoded by g.2101.peg.6218.
- Cadmium [cytosol] + H+ [extracellular space] + potassium [extracellular space] <-> Cadmium [extracellular space] + H+ [cytosol] + potassium [cytosol]. cadmium transport out via antiport, reversible, encoded by g.2101.peg.2716.
- potassium [extracellular space] <-> potassium [cytosol]. potassium transport via uniport reversible (facilitated diffusion), encoded by g.2101.peg.6038 or g.2101.peg.3787.
- H+ [extracellular space] + potassium [cytosol] -> H+ [cytosol] + potassium [extracellular space]. potassium proton antiporter irreversible, encoded by g.2101.peg.2705 or g.2101.peg.5631.
- ATP [cytosol] + H2O [cytosol] + potassium [extracellular space] -> ADP [cytosol] + H+ [extracellular space] + potassium [cytosol] + phosphate [cytosol]. H+/K+ Gastric/Non-Gastric P-ATPase And ABC ATPase (EC 3.6.3.10, 3.6.3.12), encoded by g.2101.peg.1498 or g.2101.peg.1707 or g.2101.peg.1356.
- H+ [extracellular space] + potassium [extracellular space] + Zinc [cytosol] <-> H+ [cytosol] + potassium [cytosol] + Zinc [extracellular space]. Zinc transport out via antiport, encoded by g.2101.peg.2716.
- ATP [cytosol] + H2O [cytosol] + Zinc [extracellular space] -> ADP [cytosol] + H+ [cytosol] + phosphate [cytosol] + Zinc [cytosol]. zinc transport via ABC system (EC 3.6.3.5), encoded by g.2101.peg.5558 and g.2101.peg.5964 and g.2101.peg.2915.
- cellobiose [extracellular space] + Phosphoenolpyruvate [cytosol] -> 6-Phospho-beta-D-glucosyl-(1,4)-D-glucose [cytosol] + pyruvate [cytosol]. cellobiose transport via PEPPyr PTS, encoded by ((g.2101.peg.4594 or g.2101.peg.4862 or g.2101.peg.1732) and (g.2101.peg.4377 or g.2101.peg.1902 or g.2101.peg.4745)) or (g.2101.peg.4847 or g.2101.peg.1845 or g.2101.peg.4041).
- ATP [cytosol] + L-cysteinylglycine [extracellular space] + H2O [cytosol] -> ADP [cytosol] + L-cysteinylglycine [cytosol] + H+ [cytosol] + phosphate [cytosol]. L-cysteinylglycine transport via ABC system, encoded by (g.2101.peg.3494 or g.2101.peg.1303 or g.2101.peg.1995 or g.2101.peg.2271) or (g.2101.peg.1124 or g.2101.peg.3151 or g.2101.peg.2424 or g.2101.peg.3516 or g.2101.peg.1248 or g.2101.peg.1776 or g.2101.peg.3835 or g.2101.peg.3200) or (g.2101.peg.3097 or g.2101.peg.1706 or g.2101.peg.1206 or g.2101.peg.3117 or g.2101.peg.2677) or (g.2101.peg.3991 or g.2101.peg.1551 or g.2101.peg.3334 or g.2101.peg.4012 or g.2101.peg.3653 or g.2101.peg.2129 or g.2101.peg.3403 or g.2101.peg.3252 or g.2101.peg.3108 or g.2101.peg.4260 or g.2101.peg.1785 or g.2101.peg.2674 or g.2101.peg.2120 or g.2101.peg.1276 or g.2101.peg.4924 or g.2101.peg.2273).
- Choline [extracellular space] + H+ [extracellular space] <-> Choline [cytosol] + H+ [cytosol]. choline transport via proton symport, reversible, encoded by g.2101.peg.6321.
- CO2 [extracellular space] <-> CO2 [cytosol]. CO2 Transporter via Diffusion, encoded by unknown gene.
- Co2+ [cytosol] <-> Co2+ [extracellular space]. cobalt transport in/out via permease (no H+), encoded by g.2101.peg.4550 or g.2101.peg.5658.
- ATP [cytosol] + crotonobetaine [extracellular space] + H2O [cytosol] -> ADP [cytosol] + crotonobetaine [cytosol] + H+ [cytosol] + phosphate [cytosol]. Crotono-betaine ABC transport, encoded by (g.2101.peg.3029 or g.2101.peg.3299) and (g.2101.peg.3119 or g.2101.peg.3172) and (g.2101.peg.3374 or g.2101.peg.3172).
- ATP [cytosol] + L-cysteine [extracellular space] + H2O [cytosol] -> ADP [cytosol] + L-cysteine [cytosol] + H+ [cytosol] + phosphate [cytosol]. L-cysteine transport via ABC system (EC 3.6.3.21), encoded by g.2101.peg.4091.
- Cytidine [extracellular space] + H+ [extracellular space] <-> Cytidine [cytosol] + H+ [cytosol]. Cytidine Transport in via Proton Symport, Reversible, encoded by g.2101.peg.3958 or g.2101.peg.4197 or g.2101.peg.2140 or g.2101.peg.4144 or g.2101.peg.647.
- 2-deoxyadenosine [extracellular space] + H+ [extracellular space] <-> 2-deoxyadenosine [cytosol] + H+ [cytosol]. deoxyadenosine transport in via proton symport reversible, encoded by (g.2101.peg.2140 or g.2101.peg.3958 or g.2101.peg.4197 or g.2101.peg.647 or g.2101.peg.4144) and unknown gene.
- Deoxycytidine [extracellular space] + H+ [extracellular space] <-> Deoxycytidine [cytosol] + H+ [cytosol]. deoxycytidine transport in via proton symport reversible, encoded by g.2101.peg.647 or g.2101.peg.4144 or g.2101.peg.2140 or g.2101.peg.3958 or g.2101.peg.4197.
- Deoxyguanosine [extracellular space] + H+ [extracellular space] -> Deoxyguanosine [cytosol] + H+ [cytosol]. deoxyguanosine transport in via proton symport, encoded by g.2101.peg.4144 or g.2101.peg.647 or g.2101.peg.3958 or g.2101.peg.4197 or g.2101.peg.2140.
- Deoxyinosine [extracellular space] + H+ [extracellular space] -> Deoxyinosine [cytosol] + H+ [cytosol]. deoxyinosine transport in via proton symport, encoded by g.2101.peg.2140 or g.2101.peg.3958 or g.2101.peg.4197 or g.2101.peg.647 or g.2101.peg.4144.
- ATP [cytosol] + 2-deoxy-D-ribose [extracellular space] + H2O [cytosol] -> ADP [cytosol] + 2-deoxy-D-ribose [cytosol] + H+ [cytosol] + phosphate [cytosol]. Deoxyribose transport via ABC system, encoded by g.2101.peg.1218 and g.2101.peg.1510 and g.2101.peg.1361 and g.2101.peg.1107.
- Deoxyuridine [extracellular space] + H+ [extracellular space] -> Deoxyuridine [cytosol] + H+ [cytosol]. deoxyuridine transport in via proton symport, encoded by g.2101.peg.647 or g.2101.peg.4144 or g.2101.peg.2140 or g.2101.peg.3958 or g.2101.peg.4197.
- H+ [extracellular space] + (R)-lactate [extracellular space] <-> H+ [cytosol] + (R)-lactate [cytosol]. D-Lactate Transport via Proton Symport, no gene assigned.
- ATP [cytosol] + ethanesulfonate [extracellular space] + H2O [cytosol] -> ADP [cytosol] + ethanesulfonate [cytosol] + H+ [cytosol] + phosphate [cytosol]. ethanesulfonate transport via ABC system, encoded by g.2101.peg.3075 and g.2101.peg.3966 and g.2101.peg.3930.
- ethanol [extracellular space] <-> ethanol [cytosol]. Ethanol Reversible Transport, no gene assigned.
- ATP [cytosol] + Fe2+ [extracellular space] + H2O [cytosol] -> ADP [cytosol] + Fe2+ [cytosol] + H+ [cytosol] + phosphate [cytosol]. iron (II) transport via ABC system, encoded by g.2101.peg.185 or g.2101.peg.1868 or g.2101.peg.1658.
- 2 Fe2+ + H+ + NAD+ <-> 2 Fe3+ + NADH in the cytosol. Fe2 NAD oxidoreductase, encoded by g.2101.peg.2706 or g.2101.peg.2551.
- ATP [cytosol] + Fe3+ [extracellular space] + H2O [cytosol] -> ADP [cytosol] + Fe3+ [cytosol] + H+ [cytosol] + phosphate [cytosol]. iron (III) transport via ABC system (EC 3.6.3.30), encoded by unknown gene.
- ATP [cytosol] + 2 Citrate [extracellular space] + Fe3+ [extracellular space] + H2O [cytosol] -> ADP [cytosol] + 2 Citrate [cytosol] + Fe3+ [cytosol] + H+ [cytosol] + phosphate [cytosol]. iron (III) dicitrate transport via ABC system, encoded by (g.2101.peg.4561 or g.2101.peg.1294 or g.2101.peg.3504) or g.2101.peg.1256.
- Citrate [extracellular space] + H+ [extracellular space] <-> Citrate [cytosol] + H+ [cytosol]. Active Transport, no gene assigned.
- Formate [extracellular space] + H+ [extracellular space] <-> Formate [cytosol] + H+ [cytosol]. formate transport in via proton symport, no gene assigned.
- D-Fructose [extracellular space] + Phosphoenolpyruvate [cytosol] -> D-Fructose 1-phosphate [cytosol] + pyruvate [cytosol]. D-fructose transport via PEP:Pyr PTS, encoded by g.2101.peg.4349 and g.2101.peg.4349 and g.2101.peg.5634 and unknown gene and g.2101.peg.4349.
- galactitol [extracellular space] + Phosphoenolpyruvate [cytosol] -> Galactitol 1-phosphate [cytosol] + pyruvate [cytosol]. Galactitol transport via PEP:Pyr PTS, encoded by unknown genes and g.2101.peg.5634.
- D-Glucosamine [extracellular space] + Phosphoenolpyruvate [cytosol] -> D-Glucosamine 6-phosphate [cytosol] + pyruvate [cytosol]. D-glucosamine transport via PEP:Pyr PTS, encoded by unknown gene and g.2101.peg.5634.
- ATP [cytosol] + gamma-butyrobetaine [extracellular space] + H2O [cytosol] -> ADP [cytosol] + gamma-butyrobetaine [cytosol] + H+ [cytosol] + phosphate [cytosol]. gbbtn[c] ABC transport, encoded by (g.2101.peg.3029 or g.2101.peg.3299) and (g.2101.peg.3172 or g.2101.peg.3119) and (g.2101.peg.3172 or g.2101.peg.3374).
- glycolaldehyde [extracellular space] <-> glycolaldehyde [cytosol]. Glycoaldehydye reversible transport, no gene assigned.
- ATP [cytosol] + D-glucose [extracellular space] + H2O [cytosol] -> ADP [cytosol] + D-glucose [cytosol] + H+ [cytosol] + phosphate [cytosol]. D-glucose transport via ABC system (EC 3.6.3.17), no gene assigned.
- D-glucose [extracellular space] + Phosphoenolpyruvate [cytosol] -> D-Glucose 6-phosphate [cytosol] + pyruvate [cytosol]. D-glucose transport via PEP:Pyr PTS, encoded by (g.2101.peg.5123 and g.2101.peg.5123 and (g.2101.peg.4397 or g.2101.peg.5123)) or ((g.2101.peg.5123 or g.2101.peg.4397) and g.2101.peg.5123 and unknown gene and g.2101.peg.5123 and g.2101.peg.5634) or (g.2101.peg.6143 and g.2101.peg.6143).
- D-glucose [extracellular space] + H+ [extracellular space] -> D-glucose [cytosol] + H+ [cytosol]. D-glucose transport in via proton symport, encoded by g.2101.peg.217.
- ATP [cytosol] + L-glutamine [extracellular space] + H2O [cytosol] -> ADP [cytosol] + L-glutamine [cytosol] + H+ [cytosol] + phosphate [cytosol]. L-glutamine transport via ABC system (EC 3.6.3.21), encoded by g.2101.peg.1727 and unknown gene and g.2101.peg.5047.
- L-glutamine [extracellular space] + H+ [extracellular space] <-> L-glutamine [cytosol] + H+ [cytosol]. L-glutamine reversible transport via proton symport, no gene assigned.
- L-glutamine [extracellular space] + Sodium [extracellular space] -> L-glutamine [cytosol] + Sodium [cytosol]. Transport of L-Glutamine  via Sodium Symport, Reversible, encoded by g.2101.peg.874.
- L-glutamate(1-) [extracellular space] + H+ [extracellular space] <-> L-glutamate(1-) [cytosol] + H+ [cytosol]. L-glutamate transport via proton symport, reversible, encoded by g.2101.peg.2092 or g.2101.peg.2809 or g.2101.peg.2890.
- ATP [cytosol] + Glycyl-L-asparagine [extracellular space] + H2O [cytosol] -> ADP [cytosol] + Glycyl-L-asparagine [cytosol] + H+ [cytosol] + phosphate [cytosol]. Glycyl-L-asparagine transport via ABC system, encoded by (g.2101.peg.3494 or g.2101.peg.1303 or g.2101.peg.1995 or g.2101.peg.2271) or (g.2101.peg.3200 or g.2101.peg.1776 or g.2101.peg.3835 or g.2101.peg.2424 or g.2101.peg.3151 or g.2101.peg.1124 or g.2101.peg.1248 or g.2101.peg.3516) or (g.2101.peg.3117 or g.2101.peg.2677 or g.2101.peg.1706 or g.2101.peg.3097 or g.2101.peg.1206) or (g.2101.peg.3252 or g.2101.peg.2129 or g.2101.peg.3653 or g.2101.peg.3403 or g.2101.peg.4012 or g.2101.peg.3334 or g.2101.peg.1551 or g.2101.peg.3991 or g.2101.peg.2273 or g.2101.peg.4924 or g.2101.peg.1276 or g.2101.peg.2120 or g.2101.peg.2674 or g.2101.peg.4260 or g.2101.peg.1785 or g.2101.peg.3108).
- ATP [cytosol] + Glycyl-L-aspartate [extracellular space] + H2O [cytosol] -> ADP [cytosol] + Glycyl-L-aspartate [cytosol] + H+ [cytosol] + phosphate [cytosol]. Glycyl-L-aspartate transport via ABC system, encoded by (g.2101.peg.3494 or g.2101.peg.1303 or g.2101.peg.1995 or g.2101.peg.2271) or (g.2101.peg.1248 or g.2101.peg.3516 or g.2101.peg.2424 or g.2101.peg.1124 or g.2101.peg.3151 or g.2101.peg.3200 or g.2101.peg.1776 or g.2101.peg.3835) or (g.2101.peg.1206 or g.2101.peg.3097 or g.2101.peg.1706 or g.2101.peg.2677 or g.2101.peg.3117) or (g.2101.peg.3991 or g.2101.peg.1551 or g.2101.peg.3334 or g.2101.peg.4012 or g.2101.peg.3403 or g.2101.peg.3653 or g.2101.peg.2129 or g.2101.peg.3252 or g.2101.peg.3108 or g.2101.peg.4260 or g.2101.peg.1785 or g.2101.peg.2674 or g.2101.peg.1276 or g.2101.peg.2120 or g.2101.peg.4924 or g.2101.peg.2273).
- ATP [cytosol] + glycine betaine [extracellular space] + H2O [cytosol] -> ADP [cytosol] + glycine betaine [cytosol] + H+ [cytosol] + phosphate [cytosol]. Glycine betaine transport via ABC system, encoded by ((g.2101.peg.3172 or g.2101.peg.3119) and (g.2101.peg.3299 or g.2101.peg.3029) and (g.2101.peg.3374 or g.2101.peg.3172)) or (g.2101.peg.3299 or g.2101.peg.3029).
- glycine betaine [extracellular space] + H+ [extracellular space] <-> glycine betaine [cytosol] + H+ [cytosol]. Glycine betaine transport via proton symport, reversible, encoded by g.2101.peg.4226 or g.2101.peg.747.
- ATP [cytosol] + Glycerol 3-phosphate [extracellular space] + H2O [cytosol] -> ADP [cytosol] + Glycerol 3-phosphate [cytosol] + H+ [cytosol] + phosphate [cytosol]. sn-Glycerol 3-phosphate transport via ABC system (EC 3.6.3.20), encoded by g.2101.peg.100 or g.2101.peg.331 or g.2101.peg.755 or g.2101.peg.605.
- Glycerol 3-phosphate [extracellular space] + H+ [extracellular space] <-> Glycerol 3-phosphate [cytosol] + H+ [cytosol]. glycerol-3-phosphate transport in via proton symport, encoded by g.2101.peg.1573.
- ATP [cytosol] + Gly-Cys [extracellular space] + H2O [cytosol] -> ADP [cytosol] + Gly-Cys [cytosol] + H+ [cytosol] + phosphate [cytosol]. Gly-Cys ABC transporter, encoded by (g.2101.peg.3494 or g.2101.peg.1303 or g.2101.peg.2271 or g.2101.peg.1995) or (g.2101.peg.3835 or g.2101.peg.1776 or g.2101.peg.3200 or g.2101.peg.3151 or g.2101.peg.1124 or g.2101.peg.2424 or g.2101.peg.3516 or g.2101.peg.1248) or (g.2101.peg.2677 or g.2101.peg.3117 or g.2101.peg.1206 or g.2101.peg.1706 or g.2101.peg.3097) or (g.2101.peg.3334 or g.2101.peg.4012 or g.2101.peg.1551 or g.2101.peg.3252 or g.2101.peg.3403 or g.2101.peg.3653 or g.2101.peg.2129 or g.2101.peg.3991 or g.2101.peg.4924 or g.2101.peg.2273 or g.2101.peg.1785 or g.2101.peg.4260 or g.2101.peg.3108 or g.2101.peg.1276 or g.2101.peg.2120 or g.2101.peg.2674).
- Glycerol [cytosol] <-> Glycerol [extracellular space]. Glycerol Transport via Channel, encoded by g.2101.peg.1803.
- ATP [cytosol] + Glycyl-L-glutamine [extracellular space] + H2O [cytosol] -> ADP [cytosol] + Glycyl-L-glutamine [cytosol] + H+ [cytosol] + phosphate [cytosol]. Glycyl-L-glutamine transport via ABC system, encoded by (g.2101.peg.1303 or g.2101.peg.3494 or g.2101.peg.1995 or g.2101.peg.2271) or (g.2101.peg.3835 or g.2101.peg.1776 or g.2101.peg.3200 or g.2101.peg.3516 or g.2101.peg.1248 or g.2101.peg.3151 or g.2101.peg.1124 or g.2101.peg.2424) or (g.2101.peg.1206 or g.2101.peg.3097 or g.2101.peg.1706 or g.2101.peg.2677 or g.2101.peg.3117) or (g.2101.peg.3991 or g.2101.peg.3334 or g.2101.peg.4012 or g.2101.peg.1551 or g.2101.peg.3252 or g.2101.peg.2129 or g.2101.peg.3653 or g.2101.peg.3403 or g.2101.peg.4260 or g.2101.peg.1785 or g.2101.peg.3108 or g.2101.peg.1276 or g.2101.peg.2120 or g.2101.peg.2674 or g.2101.peg.4924 or g.2101.peg.2273).